Pathway: Alanine, aspartate and glutamate metabolism - Actinoplanes sp. L3-i22
KEGG pathway actl00250
Organism: Actinoplanes sp. L3-i22 (Prokaryotes > Bacteria > Actinomycetota > Actinoplanes)
The steps and any description are KEGG's general ones. This genome's genes are matched to them by orthology.
Only part of this genome's gene assignments is listed here.
Class: Metabolism > Amino acid metabolism

GABA (gamma-Aminobutyrate) shunt (module M00027, complete in this genome)
1. L-Glutamate => 4-Aminobutanoate. L-Glutamate <=> 4-Aminobutanoate + CO2 (R00261, EC 4.1.1.15). Catalysed by glutamate decarboxylase: gadB (L3i22_043610).
2. 4-Aminobutanoate <=> Succinate semialdehyde. 4-Aminobutanoate + 2-Oxoglutarate <=> Succinate semialdehyde + L-Glutamate (R01648, EC 2.6.1.19). Catalysed by 4-aminobutyrate aminotransferase: L3i22_076720; 4-aminobutyrate aminotransferase / (S)-3-amino-2-methylpropionate transaminase / 5-aminovalerate transaminase: L3i22_027080, gabT (L3i22_052270), gabT (L3i22_053240).
3. Succinate semialdehyde => Succinate. Succinate semialdehyde + NAD+ + H2O <=> Succinate + NADH + H+ (R00713, EC 1.2.1.16). Catalysed by succinate-semialdehyde dehydrogenase / glutarate-semialdehyde dehydrogenase: L3i22_028210, L3i22_053220, L3i22_074610. Alternatively: Succinate semialdehyde + NADP+ + H2O <=> Succinate + NADPH + H+ (R00714, EC 1.2.1.16, 1.2.1.79). Catalysed by succinate-semialdehyde dehydrogenase / glutarate-semialdehyde dehydrogenase: L3i22_028210, L3i22_053220, L3i22_074610.

Further reactions
L-Glutamate <=> Ammonia + 2-Oxoglutarate. L-Glutamate + NAD+ + H2O <=> 2-Oxoglutarate + Ammonia + NADH + H+ (R00243, EC 1.4.1.2). Catalysed by glutamate dehydrogenase: L3i22_097370.
L-Glutamate <=> Ammonia + 2-Oxoglutarate. L-Glutamate + NADP+ + H2O <=> 2-Oxoglutarate + Ammonia + NADPH + H+ (R00248, EC 1.4.1.13). Catalysed by glutamate synthase (NADPH) large chain: L3i22_017670; glutamate synthase (NADPH) small chain: gltD (L3i22_017680).
L-Glutamine + 2-Oxoglutarate => L-Glutamate. 2 L-Glutamate + NADP+ <=> L-Glutamine + 2-Oxoglutarate + NADPH + H+ (R00114, EC 1.4.1.13). Catalysed by glutamate synthase (NADPH) large chain: L3i22_017670; glutamate synthase (NADPH) small chain: gltD.
L-Glutamate => L-Glutamine. ATP + L-Glutamate + Ammonia <=> ADP + Orthophosphate + L-Glutamine (R00253, EC 6.3.1.2). Catalysed by glutamine synthetase: glnA2 (L3i22_014990), L3i22_015180, L3i22_026250, glnA4-1 (L3i22_095510).
L-Glutamine => Ammonia + L-Glutamate. L-Glutamine + H2O <=> L-Glutamate + Ammonia (R00256, EC 3.5.1.2, 6.3.5.5). Catalysed by carbamoyl-phosphate synthase large subunit: carB (L3i22_087520); carbamoyl-phosphate synthase small subunit: carA (L3i22_087530); phosphoribosylformylglycinamidine synthase subunit PurQ / glutaminase: purL (L3i22_001200).
L-Glutamine => Carbamoyl phosphate. 2 ATP + L-Glutamine + HCO3- + H2O <=> 2 ADP + Orthophosphate + L-Glutamate + Carbamoyl phosphate (R00575, EC 6.3.5.5). Catalysed by carbamoyl-phosphate synthase large subunit: carB; carbamoyl-phosphate synthase small subunit: carA.
L-Glutamine => D-Glucosamine 6-phosphate. L-Glutamine + D-Fructose 6-phosphate <=> L-Glutamate + D-Glucosamine 6-phosphate (R00768, EC 2.6.1.16). Catalysed by glutamine---fructose-6-phosphate transaminase (isomerizing): glmS (L3i22_006870), L3i22_093260, L3i22_098890.
L-Glutamine => 5-Phosphoribosylamine. 5-Phosphoribosylamine + Diphosphate + L-Glutamate <=> L-Glutamine + 5-Phospho-alpha-D-ribose 1-diphosphate + H2O (R01072, EC 2.4.2.14). Catalysed by amidophosphoribosyltransferase: purF (L3i22_001240).
(S)-1-Pyrroline-5-carboxylate <=> L-Glutamate. (S)-1-Pyrroline-5-carboxylate + NAD+ + 2 H2O <=> L-Glutamate + NADH + H+ (R00707, EC 1.2.1.88). Catalysed by RHH-type transcriptional regulator, proline utilization regulon repressor / proline dehydrogenase / delta 1-pyrroline-5-carboxylate dehydrogenase: L3i22_078140.
(S)-1-Pyrroline-5-carboxylate <=> L-Glutamate. (S)-1-Pyrroline-5-carboxylate + NADP+ + 2 H2O <=> L-Glutamate + NADPH + H+ (R00708, EC 1.2.1.88). Catalysed by RHH-type transcriptional regulator, proline utilization regulon repressor / proline dehydrogenase / delta 1-pyrroline-5-carboxylate dehydrogenase: L3i22_078140.
L-Alanine <=> Pyruvate. L-Alanine + 2-Oxoglutarate <=> Pyruvate + L-Glutamate (R00258, EC 2.6.1.2). Catalysed by alanine-synthesizing transaminase: L3i22_090450.
Pyruvate => L-Alanine. L-Alanine + NAD+ + H2O <=> Pyruvate + Ammonia + NADH + H+ (R00396, EC 1.4.1.1). Catalysed by alanine dehydrogenase: ald (L3i22_077140), L3i22_085970.
L-Aspartate <=> Oxaloacetate. L-Aspartate + 2-Oxoglutarate <=> Oxaloacetate + L-Glutamate (R00355, EC 2.6.1.1). Catalysed by aspartate aminotransferase: L3i22_033890.
L-Aspartate => Oxaloacetate. L-Aspartate + H2O + Oxygen <=> Oxaloacetate + Ammonia + Hydrogen peroxide (R00357, EC 1.4.3.16). Catalysed by L-aspartate oxidase: nadB (L3i22_103920).
L-Asparagine => L-Aspartate. L-Asparagine + H2O <=> L-Aspartate + Ammonia (R00485, EC 3.5.1.1). Catalysed by L-asparaginase: ansA (L3i22_061460).
L-Aspartate <=> L-Asparagine. ATP + L-Aspartate + L-Glutamine + H2O <=> AMP + Diphosphate + L-Asparagine + L-Glutamate (R00578, EC 6.3.5.4). Catalysed by asparagine synthase (glutamine-hydrolysing): asnB (L3i22_044530), asnH (L3i22_049100), L3i22_073220, asnB (L3i22_091380).
L-Aspartate => N6-(1,2-Dicarboxyethyl)-AMP. GTP + IMP + L-Aspartate <=> GDP + Orthophosphate + N6-(1,2-Dicarboxyethyl)-AMP (R01135, EC 6.3.4.4). Catalysed by adenylosuccinate synthase: purA (L3i22_001120), purA (L3i22_090070).
N6-(1,2-Dicarboxyethyl)-AMP => Fumarate. N6-(1,2-Dicarboxyethyl)-AMP <=> Fumarate + AMP (R01083, EC 4.3.2.2). Catalysed by adenylosuccinate lyase: L3i22_001180.
L-Aspartate => N-Carbamoyl-L-aspartate. Carbamoyl phosphate + L-Aspartate <=> Orthophosphate + N-Carbamoyl-L-aspartate (R01397, EC 2.1.3.2). Catalysed by aspartate carbamoyltransferase catalytic subunit: pyrB (L3i22_084320), pyrB (L3i22_087550).
L-Aspartate => N-(L-Arginino)succinate. ATP + L-Citrulline + L-Aspartate <=> AMP + Diphosphate + N-(L-Arginino)succinate (R01954, EC 6.3.4.5). Catalysed by argininosuccinate synthase: argG (L3i22_086850).
N-(L-Arginino)succinate => Fumarate. N-(L-Arginino)succinate <=> Fumarate + L-Arginine (R01086, EC 4.3.2.1). Catalysed by argininosuccinate lyase: argH (L3i22_086830).

Modules complete in this genome
GABA (gamma-Aminobutyrate) shunt (M00027)
